199.901 (emmamglass/Bacterial_Pathogens_GENRE_Database): Nitrotoluene degradation
Organism: Campylobacter concisus
4 reactions and 5 genes.
The model file names no subsystems; reactions are grouped by the subsystem or pathway that their identifiers have in BiGG, VMH, KEGG or MetaCyc, so a group may be only a fragment of its pathway.
The model names genes by KEGG entries, such as mfv:Mfer_0264. These are probably homologs, not this organism's own genes.

1. rxn07824 (rxn07824_c), EC 1.12.99.6, 1.2.7.1, 1.2.99.2
   2,4-Diamino-6-nitrotoluene <-> 2,4-Diamino-6-hydroxylaminotoluene  (cytosol)
   Genes: mfv:Mfer_0264 or gpi:GPICK_15190 or geb:GM18_0460 or tfr:BR63_06570

2. rxn07804 (rxn07804_c), EC 1.-.-.-
   Trinitrotoluene + 2 NADPH + 2 H+ <-> 4-Hydroxylamino-2,6-dinitrotoluene + H2O + 2 NADP  (cytosol)
   Genes: mrs:Murru_2698

3. rxn07807 (rxn07807_c), EC 1.-.-.-
   2 NADH + 2 H+ + Trinitrotoluene <-> H2O + 2 NAD + 4-Hydroxylamino-2,6-dinitrotoluene  (cytosol)
   Genes: mrs:Murru_2698

4. rxn07832 (rxn07832_c), EC 1.-.-.-
   2 NADH + 2 H+ + Trinitrotoluene <-> 2-Hydroxylamino-4,6-dinitrotoluene + H2O + 2 NAD  (cytosol)
   Genes: mrs:Murru_2698